One subsystem of filtered-Reactions.tbl (DriesClose/Validation-PaRMMoSaHN), a genome-scale metabolic model of an organism or community that the file does not name: 19 reactions and 8 genes.

- 2-Oxoglutarate + L-Tryptophan <=> L-Glutamate + Indolepyruvate in the cytosol. L-Tryptophan:2-oxoglutarate aminotransferase (EC 2.6.1.1, 2.6.1.57, 2.6.1.27), encoded by MAHDIM_00625 or MAHDIM_01400 or MAHDIM_10410.
- 2-Oxoglutarate + 5-Hydroxy-L-tryptophan <=> L-Glutamate + 5-Hydroxyindolepyruvate in the cytosol. 5-Hydroxy-L-tryptophan:2-oxoglutarate aminotransferase (EC 2.6.1.1, 2.6.1.57, 2.6.1.27), encoded by MAHDIM_00625 or MAHDIM_01400 or MAHDIM_10410.
- NAD + Ethanol <=> H+ + NADH + Acetaldehyde in the cytosol. Ethanol:NAD+ oxidoreductase (EC 1.1.1.1), encoded by MAHDIM_12250.
- NAD + Glycerol <=> H+ + NADH + D-Glyceraldehyde in the cytosol. Glycerol:NAD+ oxidoreductase (EC 1.1.1.1), encoded by MAHDIM_01965 or MAHDIM_02315 or MAHDIM_07010 or MAHDIM_10890 or MAHDIM_12250.
- NAD + Retinol <=> H+ + NADH + Retinal in the cytosol. Retinol:NAD+ oxidoreductase (EC 1.1.1.1), encoded by MAHDIM_12250.
- H+ + NADH + Propanal <=> NAD + Optal in the cytosol. Propane-1,3-diol:NAD+ 1-oxidoreductase (EC 1.1.1.1), encoded by MAHDIM_12250.
- NAD + 2-phenylethanol <=> H+ + NADH + alpha-Tolualdehyde in the cytosol. Phenylethylalcohol:NAD+ oxidoreductase (EC 1.1.1.1), encoded by MAHDIM_12250.
- NAD + Tyrosol <=> H+ + NADH + 4-Hydroxyphenylacetaldehyde in the cytosol. 4-Hydroxyphenylethanol:NAD+ oxidoreductase (EC 1.1.1.1), encoded by MAHDIM_12250.
- NAD + 5beta-Cholestane-3alpha,7alpha,26-triol <=> H+ + NADH + 3alpha,7alpha-Dihydroxy-5beta-cholestan-26-al in the cytosol. rxn03282 (EC 1.1.1.1), encoded by MAHDIM_12250.
- NAD + 3,4-Dihydroxyphenylethyleneglycol <=> H+ + NADH + 3,4-Dihydroxymandelaldehyde in the cytosol. 3,4-Dihydroxyphenylethyleneglycol:NAD+ oxidoreductase (EC 1.1.1.1), encoded by MAHDIM_12250.
- NAD + Isoamyl alcohol <=> H+ + NADH + 3-Methylbutanal in the cytosol. 3-Methylbutanol:NAD(P) oxidoreductase (EC 1.1.1.1), encoded by MAHDIM_12250.
- NAD + 1-Naphthalenemethanol <=> H+ + NADH + 1-Naphthaldehyde in the cytosol. 1-hydroxymethylnaphthalene:NAD+ oxidoreductase (EC 1.1.1.1), encoded by MAHDIM_12250.
- NAD + (2-Naphthyl)methanol <=> H+ + NADH + 2-Naphthaldehyde in the cytosol. (2-naphthyl)methanol:NAD+ oxidoreductase (EC 1.1.1.1), encoded by MAHDIM_12250.
- H+ + NADH + Chloral hydrate => H2O + NAD + Trichloroethanol in the cytosol. Trichloroethanol:NAD+ oxidoreductase (EC 1.1.1.1), encoded by MAHDIM_12250.
- H+ + NADH + Aldophosphamide <=> NAD + Alcophosphamide in the cytosol. alcophosphamide:NAD+ oxidoreductase (EC 1.1.1.1), encoded by MAHDIM_12250.
- NAD + 2-Phenyl-1,3-propanediol monocarbamate <=> H+ + NADH + 3-Carbamoyl-2-phenylpropionaldehyde in the cytosol. 2-phenyl-1,3-propanediol monocarbamate:NAD+ oxidoreductase (EC 1.1.1.1), encoded by MAHDIM_12250.
- NAD + 4-Hydroxy-5-phenyltetrahydro-1,3-oxazin-2-one <=> H+ + NADH + 5-Phenyl-1,3-oxazinane-2,4-dione in the cytosol. 4-hydroxy-5-phenyltetrahydro-1,3-oxazin-2-one:NAD+ oxidoreductase (EC 1.1.1.1), encoded by MAHDIM_12250.
- NAD + trans-3-Chloro-2-propene-1-ol <=> H+ + NADH + 3-Chloroallyl aldehyde in the cytosol. trans-3-Chloro-2-propene-1-ol:NAD+ oxidoreductase (EC 1.1.1.1), encoded by MAHDIM_12250.
- NAD + cis-3-Chloro-2-propene-1-ol <=> H+ + NADH + cis-3-Chloroallyl aldehyde in the cytosol. cis-3-Chloro-2-propene-1-ol:NAD+ oxidoreductase (EC 1.1.1.1), encoded by MAHDIM_12250.

Subsystem: L-tyrosine degradation III